Ether lipid metabolism in Helicobacter pylori P12
Subsystem of 570508.6 (emmamglass/PATHGENN), a genome-scale metabolic model of Helicobacter pylori P12. It holds 3 reactions and 2 genes.
The model file names no subsystems; reactions are grouped by the subsystem or pathway that their identifiers have in BiGG, VMH, KEGG or MetaCyc, so a group may be only a fragment of its pathway.
The model names genes by KEGG entries, such as hmr:Hipma_0927. These are probably homologs, not this organism's own genes.

reaction | equation | compartment | EC | gene rule | PMID
rxn33140_c: R07385 | Plasmenylethanolamine + H2O <-> Aminoethanol + 2-Acyl-1-(1-alkenyl)-sn-glycero-3-phosphate + H+ | cytosol | 3.1.4.4 | hmr:Hipma_0927 | -
rxn07264_c: Plasmanylcholine 2-acylhydrolase | 1-Radyl-2-acyl-sn-glycero-3-phosphocholine + H2O <-> Carboxylic acid + 1-Alkyl-sn-glycero-3-phosphocholine + H+ | cytosol | 3.1.1.4 | hpp:HPP12_0507 | -
rxn07256_c: Plasmenylethanolamine 2-acylhydrolase | H2O + Plasmenylethanolamine <-> 1-Alkenylglycerophosphoethanolamine + Carboxylic acid + H+ | cytosol | 3.1.1.4 | hpp:HPP12_0507 | -

Genes: hmr:Hipma_0927, hpp:HPP12_0507